blankName (saracardoso/Metabolic_Models): Pentose phosphate pathway
Organism: Homo sapiens
29 reactions and 29 genes.

1. MAR04351, EC 5.3.1.6
   ribose-5-phosphate ⇌ ribulose-5-phosphate  (endoplasmic reticulum)
   Genes: RPIA
   Evidence: PMID 14690456, 14988808, 15234337, 2843500

2. MAR04354, EC 5.4.2.2, 5.4.2.7
   ribose-1-phosphate ⇌ ribose-5-phosphate  (cytosol)
   Genes: PGM1 or PGM2
   Evidence: PMID 14953458, 3023765, 5769188, 8050998

3. MAR04052, EC 2.7.6.1
   ATP + ribose-5-phosphate → AMP + H+ + PRPP  (cytosol)
   Genes: PRPS2 or PRPS1 or PRPS1L1
   Evidence: PMID 11101685, 7572345

4. MAR04350, EC 2.7.1.15
   ADP + H+ + ribose-5-phosphate ⇌ ATP + ribose  (cytosol)
   Genes: BABAM2 or RBKS
   Evidence: PMID 13295274, 17618002

5. MAR04841, EC 1.2.1.5
   H+ + NADH + ribose ⇌ NAD+ + ribitol  (cytosol)
   Genes: ALDH3B1 or ALDH3A1 or ALDH3B2 or ALDH1A3
   Evidence: PMID 15234337

6. MAR04352, EC 5.3.1.6
   ribose-5-phosphate ⇌ ribulose-5-phosphate  (cytosol)
   Genes: RPIA
   Evidence: PMID 14690456, 14988808, 15234337, 2843500

7. MAR04477, EC 5.1.3.1
   D-xylulose-5-phosphate ⇌ ribulose-5-phosphate  (cytosol)
   Genes: RPE or RPEL1
   Evidence: PMID 15234337, 234468, 2843500

8. Ribulose 5-Phosphate 3-Epimerase (MAR08992), EC 5.1.3.1
   2 ribulose-5-phosphate ⇌ 2 D-xylulose-5-phosphate  (cytosol)
   Genes: RPE
   Evidence: PMID 4382012, 13575411

9. MAR04404, EC 2.2.1.1
   D-xylulose-5-phosphate + erythrose-4-phosphate ⇌ fructose-6-phosphate + GAP  (cytosol)
   Genes: TKTL1 or TKTL2 or TKT
   Evidence: PMID 234468, 2495942, 2843500, 3089282, 5141430, 7115375, 7154948, 9924800

10. MAR04565, EC 2.2.1.2
   GAP + sedoheptulose-7-phosphate ⇌ erythrose-4-phosphate + fructose-6-phosphate  (cytosol)
   Genes: TALDO1
   Evidence: PMID 8549825

11. MAR04501, EC 2.2.1.1
   D-xylulose-5-phosphate + ribose-5-phosphate ⇌ GAP + sedoheptulose-7-phosphate  (cytosol)
   Genes: TKTL1 or TKTL2 or TKT
   Evidence: PMID 13385248, 2495942

12. MAR04567, EC 2.7.1.11
   ADP + H+ + sedoheptulose-1,7-bisphosphate → ATP + sedoheptulose-7-phosphate  (cytosol)
   Genes: PFKP or PFKL or PFKM
   Evidence: PMID 4084320, 4272358 Closed in the default model.

13. MAR04568, EC 2.7.1.11
   H+ + sedoheptulose-1,7-bisphosphate + UDP → sedoheptulose-7-phosphate + UTP  (cytosol)
   Genes: PFKP or PFKL or PFKM
   Evidence: PMID 11945275 Closed in the default model.

14. MAR04710, EC 5.4.2.7
   2-deoxy-D-ribose-1-phosphate ⇌ 2-deoxy-D-ribose-5-phosphate  (cytosol)
   Genes: PGM2 or ST20
   Evidence: PMID 3023765

15. MAR04398, EC 4.1.2.4
   2-deoxy-D-ribose-5-phosphate → acetaldehyde + GAP  (cytosol)
   Genes: DERA
   Evidence: PMID 4989681, 9226884 Closed in the default model.

16. MAR08074, EC 2.7.1.15
   ATP + deoxyribose → 2-deoxy-D-ribose-5-phosphate + ADP + H+  (cytosol)
   Genes: BABAM2 or RBKS

17. L-Arabinitol 4-Dehydrogenase (MAR09992), EC 3.1.1.4
   NAD+ + D-Arabitol ⇌ H+ + L-xylulose + NADH  (cytosol)
   Evidence: PMID 16435225

18. Hydrolysis of Glycylphenylalanine (MAR11413)
   H2O + Glycyl-Phenylalanine → glycine + phenylalanine  (cytosol) Closed in the default model.

19. MAR04304, EC 1.1.1.49
   glucose-6-phosphate + NADP+ → glucono-1,5-lactone-6-phosphate + H+ + NADPH  (endoplasmic reticulum)
   Genes: G6PD
   Evidence: PMID 15774558, 16756494, 2753047, 4169027 Closed in the default model.

20. MAR04623, EC 3.1.1.31
   glucono-1,5-lactone-6-phosphate + H2O → 6-phospho-D-gluconate + H+  (endoplasmic reticulum)
   Genes: H6PD or PGLS
   Evidence: PMID 3858849, 3932573, 6852020, 971315 Closed in the default model.

21. MAR04473, EC 1.1.1.44
   6-phospho-D-gluconate + NADP+ → CO2 + NADPH + ribulose-5-phosphate  (endoplasmic reticulum)
   Genes: PGD
   Evidence: PMID 12398160, 1504088, 15558954, 16756494, 2753047, 3943305, 6212636, 7194116, 7225115, 7623792 Closed in the default model.

22. MAR08653, EC 3.1.1.31
   glucono-1,5-lactone-6-phosphate + H+ + NADH → glucose-6-phosphate + NAD+  (endoplasmic reticulum)
   Genes: H6PD or PGLS Closed in the default model.

23. MAR04306, EC 1.1.1.49
   glucono-1,5-lactone-6-phosphate + H+ + NADPH → glucose-6-phosphate + NADP+  (cytosol)
   Genes: G6PD
   Evidence: PMID 15774558, 16756494, 2753047, 4169027 Closed in the default model.

24. Glucose 6-Phosphate Dehydrogenase (MAR08971)
   3 glucose-6-phosphate + 3 NADP+ → 3 glucono-1,5-lactone-6-phosphate + 3 H+ + 3 NADPH  (cytosol)
   Genes: G6PD
   Evidence: PMID 4382012, 13575411

25. MAR04625, EC 3.1.1.31
   glucono-1,5-lactone-6-phosphate + H2O → 6-phospho-D-gluconate + H+  (cytosol)
   Genes: H6PD or PGLS
   Evidence: PMID 3858849, 3932573, 6852020, 971315 Closed in the default model.

26. MAR04474, EC 1.1.1.44
   6-phospho-D-gluconate + NADP+ → CO2 + NADPH + ribulose-5-phosphate  (cytosol)
   Genes: PGD
   Evidence: PMID 12398160, 1504088, 15558954, 16756494, 2753047, 3943305, 6212636, 7194116, 7225115, 7623792 Closed in the default model.

27. MAR04476, EC 2.3.1.57
   6-phospho-D-gluconate + ADP + H+ ⇌ ATP + D-gluconic acid  (cytosol)
   Genes: SAT1 or SAT2
   Evidence: PMID 10978316

28. Phosphogluconate Dehydrogenase (MAR08973), EC 1.1.1.44
   3 6-phospho-D-gluconate + 3 NADP+ → 3 CO2 + 3 NADPH + 3 ribulose-5-phosphate  (cytosol)
   Genes: PGD
   Evidence: PMID 4382012, 13575411 Closed in the default model.

29. 6-Phosphogluconolactonase (MAR08985), EC 3.1.1.31
   3 glucono-1,5-lactone-6-phosphate + 3 H2O → 3 6-phospho-D-gluconate + 3 H+  (cytosol)
   Genes: PGLS
   Evidence: PMID 4382012, 13575411

Genes: PRPS2, PRPS1, PRPS1L1, G6PD, BABAM2, RBKS, RPIA, PGM1, PGM2, DERA, TKTL1, TKTL2, TKT, PGD, SAT1, SAT2, RPE, RPEL1, TALDO1, PFKP, PFKL, PFKM, H6PD, PGLS, ST20, ALDH3B1, ALDH3A1, ALDH3B2, ALDH1A3